Valine, leucine and isoleucine degradation in an organism or community that the file does not name
Subsystem of 24_shewanella_putrefaciens_gca_900636665 (hariszaf/metabolic_toy_model), a genome-scale metabolic model of an organism or community that the file does not name. It holds 23 reactions and 17 genes.
The model file names no subsystems; reactions are grouped by the subsystem or pathway that their identifiers have in BiGG, VMH, KEGG or MetaCyc, so a group may be only a fragment of its pathway.

1. (2S,3S)-3-hydroxy-2-methylbutanoyl-CoA:NAD+ oxidoreductase, EC 1.1.1.178, 1.1.1.35
   NAD + 2-methyl-3-hydroxy-butyryl-CoA <-> NADH + H+ + 2-Methylacetoacetyl-CoA  (cytosol)
   Genes: ENSB:TP5PT7SLu9R1ONP or ENSB:94kKormkI023Uwe

2. acetyl-CoA:propanoyl-CoA 2-C-acetyltransferase, EC 2.3.1.16, 2.3.1.9
   Acetyl-CoA + Propionyl-CoA <-> CoA + 2-Methylacetoacetyl-CoA  (cytosol)
   Genes: ENSB:fMOs_Nz7Pmh9guH or ENSB:cHoHIPCp_2iiY3R

3. 2-methylpropanoyl-CoA:enzyme N6-(dihydrolipoyl)lysine S-(2-methylpropanoyl)transferase, EC 2.3.1.168
   Dihydrolipoamide + Isobutyryl-CoA <-> CoA + S-(2-Methylpropionyl)-dihydrolipoamide  (cytosol)
   Genes: ENSB:OFPofCaohwntJ1u

4. rxn07431, EC 1.2.4.4
   Lipoamide + 2-Methyl-1-hydroxypropyl-TPP <-> TPP + S-(2-Methylpropionyl)-dihydrolipoamide  (cytosol)
   Genes: ENSB:1Wldm9gFOfKJpIS and ENSB:zLdq9gW13nXZwTu

5. rxn07434, EC 1.2.4.4
   TPP + H+ + 3MOP -> CO2 + 2-Methyl-1-hydroxybutyl-TPP  (cytosol)
   Genes: ENSB:1Wldm9gFOfKJpIS and ENSB:zLdq9gW13nXZwTu

6. rxn07435, EC 1.2.4.4
   Lipoamide + 2-Methyl-1-hydroxybutyl-TPP <-> TPP + S-(2-Methylbutanoyl)-dihydrolipoamide-E  (cytosol)
   Genes: ENSB:1Wldm9gFOfKJpIS and ENSB:zLdq9gW13nXZwTu

7. rxn07433, EC 1.2.4.4
   Lipoamide + 3-Methyl-1-hydroxybutyl-TPP <-> TPP + S-(3-Methylbutanoyl)-dihydrolipoamide-E  (cytosol)
   Genes: ENSB:1Wldm9gFOfKJpIS and ENSB:zLdq9gW13nXZwTu

8. rxn07430, EC 1.2.4.4
   TPP + H+ + 3-Methyl-2-oxobutanoate -> CO2 + 2-Methyl-1-hydroxypropyl-TPP  (cytosol)
   Genes: ENSB:1Wldm9gFOfKJpIS and ENSB:zLdq9gW13nXZwTu

9. rxn07432, EC 1.2.4.4
   TPP + H+ + 4MOP -> CO2 + 3-Methyl-1-hydroxybutyl-TPP  (cytosol)
   Genes: ENSB:1Wldm9gFOfKJpIS and ENSB:zLdq9gW13nXZwTu

10. 3-methylbutanoyl-CoA:enzyme N6-(dihydrolipoyl)lysine S-(3-methylbutanoyl)transferase, EC 2.3.1.168
   Dihydrolipoamide + Isovaleryl-CoA <-> CoA + S-(3-Methylbutanoyl)-dihydrolipoamide-E  (cytosol)
   Genes: ENSB:OFPofCaohwntJ1u

11. (S)-2-methylbutanoyl-CoA:enzyme N6-(dihydrolipoyl)lysine S-(2-methylbutanoyl)transferase, EC 2.3.1.168
   Dihydrolipoamide + 2-Methylbutyryl-CoA <-> CoA + S-(2-Methylbutanoyl)-dihydrolipoamide-E  (cytosol)
   Genes: ENSB:OFPofCaohwntJ1u

12. (S)-3-Hydroxy-3-methylglutaryl-CoA hydro-lyase (trans-3-methylglutaconyl-CoA-forming), EC 4.2.1.18
   HMG-CoA <-> H2O + 3-Methylglutaconyl-CoA  (cytosol)
   Genes: ENSB:e7hdeIX2TZcRZbG

13. L-Isoleucine:2-oxoglutarate aminotransferase, EC 2.6.1.42
   2-Oxoglutarate + L-Isoleucine <-> L-Glutamate + 3MOP  (cytosol)
   Genes: ENSB:hTzNefDmZd7LVoc

14. L-Valine:2-oxoglutarate aminotransferase, EC 2.6.1.42, 2.6.1.6
   2-Oxoglutarate + L-Valine <-> L-Glutamate + 3-Methyl-2-oxobutanoate  (cytosol)
   Genes: ENSB:hTzNefDmZd7LVoc

15. L-Leucine:2-oxoglutarate aminotransferase, EC 2.6.1.42, 2.6.1.6, 2.6.1.67
   2-Oxoglutarate + L-Leucine <-> L-Glutamate + 4MOP  (cytosol)
   Genes: ENSB:hTzNefDmZd7LVoc

16. L-leucine:NAD+ oxidoreductase(deaminating), EC 1.4.1.9
   H2O + NAD + L-Leucine <-> NADH + NH3 + H+ + 4MOP  (cytosol)
   Genes: ENSB:W34tAp7eqxH1oEt

17. L-Valine:NAD+ oxidoreductase(deaminating), EC 1.4.1.-, 1.4.1.23, 1.4.1.9
   H2O + NAD + L-Valine <-> NADH + NH3 + H+ + 3-Methyl-2-oxobutanoate  (cytosol)
   Genes: ENSB:W34tAp7eqxH1oEt

18. (S)-3-Hydroxyisobutyryl-CoA hydro-lyase, EC 4.2.1.17
   H2O + Methacrylyl-CoA <-> (S)-3-Hydroxyisobutyryl-CoA  (cytosol)
   Genes: ENSB:TP5PT7SLu9R1ONP or ENSB:94kKormkI023Uwe or ENSB:kec2z8mAl7ZCf-c or ENSB:3XNoc7KKa87V5dX

19. (S)-3-Hydroxyisobutyryl-CoA hydrolase, EC 3.1.2.4
   H2O + (S)-3-Hydroxyisobutyryl-CoA -> CoA + H+ + 3-Hydroxyisobutyrate  (cytosol)
   Genes: ENSB:cHhl2C2fQm7H2Gu

20. (2S,3S)-3-Hydroxy-2-methylbutanoyl-CoA hydro-liase, EC 4.2.1.17
   2-methyl-3-hydroxy-butyryl-CoA <-> H2O + Tiglyl-CoA  (cytosol)
   Genes: ENSB:TP5PT7SLu9R1ONP or ENSB:94kKormkI023Uwe or ENSB:kec2z8mAl7ZCf-c or ENSB:3XNoc7KKa87V5dX

21. 3-Methylbutanoyl-CoA:(acceptor) 2,3-oxidoreductase, EC 1.3.8.4, 1.3.99.10, 1.3.99.3
   FADH2 + Dimethylacryloyl-CoA -> FAD + H+ + Isovaleryl-CoA  (cytosol)
   Genes: ENSB:T_P6wmWwgK2HXGk

22. L-Alanine:3-oxopropanoate aminotransferase, EC 2.6.1.18
   L-Alanine + 3-Oxo-2-methylpropanoate <-> Pyruvate + L-3-Amino-isobutyrate  (cytosol)
   Genes: ENSB:mTWEmpkm1IkkvtW

23. 3-Methylcrotonoyl-CoA:carbon-dioxide ligase (ADP-forming), EC 6.4.1.4
   ATP + H2CO3 + Dimethylacryloyl-CoA -> ADP + Phosphate + H+ + 3-Methylglutaconyl-CoA  (cytosol)
   Genes: ENSB:EiDGDfGpzhYZxlj or ENSB:2vRu4IkdqPJ8ryg